AGORA 1.03 Lactobacillus vaginalis ATCC 49540: Valine, leucine, and isoleucine metabolism
Organism: Lactobacillus vaginalis ATCC 49540
9 reactions and 6 genes.

reaction | equation | compartment | EC | gene rule | PMID
pyruvatethiamin diphosphate acetaldehydetransferase | H+ + pyruvate + Thiamine diphosphate -> CO2 + Hydroxy ethyl Thiamin diphosphate | cytosol | - | g.2018.peg.1524 and g.2018.peg.1443 | -
3 hydroxyisobutyrate dehydrogenase | 3-hydroxy-2-methylpropanoate + NAD+ -> 2-methyl-3-oxopropanoate + H+ + NADH | cytosol | - | g.2018.peg.893 or g.2018.peg.595 or g.2018.peg.1490 | -
Isoleucine Transaminase | 2-Oxoglutarate + L-isoleucine <-> 3-methyl-2-oxopentanoate + L-glutamate(1-) | cytosol | 2.6.1.42 | unknown gene | -
2-oxoisovalerate dehydrogenase (acylating; 3-methyl-2-oxopentanoate) | 3-methyl-2-oxopentanoate + CoA + NAD+ -> 2-methylbutanoyl-CoA(4-) + CO2 + NADH | cytosol | 1.2.1, 1.2.1.25 | unknown gene | -
Leucine Transaminase | 2-Oxoglutarate + L-leucine <-> 4-methyl-2-oxopentanoate + L-glutamate(1-) | cytosol | 2.6.1.42, 2.6.1.6, 2.6.1.67 | unknown gene | -
2-oxoisovalerate dehydrogenase (acylating; 4-methyl-2-oxopentaoate) | 4-methyl-2-oxopentanoate + CoA + NAD+ <-> CO2 + Isovaleryl-CoA + NADH | cytosol | 1.2.1, 1.2.1.25 | unknown gene | -
Lipoamide synthase | S-Acetyldihydrolipoamide + Thiamine diphosphate -> Hydroxy ethyl Thiamin diphosphate + lipoamide | cytosol | - | g.2018.peg.1524 and g.2018.peg.1443 | -
2-Methylacetyl-CoA thiolase | 2-methylacetoacetyl-CoA(4-) + CoA -> Acetyl-CoA + Propanoyl-CoA | cytosol | 2.3.1.16, 2.3.1.9 | g.2018.peg.1682 | -
2-oxoisovalerate dehydrogenase (acylating; 3-methyl-2-oxobutanoate) | 3-methyl-2-oxobutanoate + CoA + NAD+ -> CO2 + isobutyryl-CoA(4-) + NADH | cytosol | 1.2.1.25 | - | -